Nicotinate and nicotinamide metabolism in Leptospira borgpetersenii serovar Hardjo-bovis str. L550
Subsystem of 355276.3 (emmamglass/PATHGENN), a genome-scale metabolic model of Leptospira borgpetersenii serovar Hardjo-bovis str. L550. It holds 13 reactions and 16 genes.
The model file names no subsystems; reactions are grouped by the subsystem or pathway that their identifiers have in BiGG, VMH, KEGG or MetaCyc, so a group may be only a fragment of its pathway.
The model names genes by KEGG entries, such as bsun:A4G13_10170. These are probably homologs, not this organism's own genes.

1. NAD diphosphatase, EC 3.6.1.22, 3.6.1.9
   H2O + NAD => AMP + 2 H+ + Nicotinamide ribonucleotide  (cytosol)
   Genes: bsun:A4G13_10170

2. Nicotinamide ribonucleotide phosphohydrolase, EC 3.1.3.5
   Nicotinamide ribonucleotide + H2O <=> N-Ribosylnicotinamide + Phosphate  (cytosol)
   Genes: lbl:LBL_0610 or pib:BBD41_29180

3. Nicotinamide-D-ribonucleotide amidohydrolase, EC 3.5.1.42
   H2O + Nicotinamide ribonucleotide <=> NH3 + Nicotinate ribonucleotide  (cytosol)
   Genes: lbl:LBL_1257

4. Nicotinate Phosphoribosyltransferase, EC 2.4.2.11
   Nicotinate ribonucleotide + PPi <=> PRPP + Niacin  (cytosol)
   Genes: aaxa:NCTC10138_01451

5. Nicotinate D-ribonucleotide phosphohydrolase, EC 3.1.3.5
   H2O + Nicotinate ribonucleotide => Nicotinate D-ribonucleoside + Phosphate  (cytosol)
   Genes: lbl:LBL_0610 or pib:BBD41_29180

6. Deamino-NAD+ nucleotidohydrolase, EC 3.6.1.22, 3.6.1.9
   Deamido-NAD + H2O <=> AMP + 2 H+ + Nicotinate ribonucleotide  (cytosol)
   Genes: bsun:A4G13_10170

7. Atp:Nicotinamide-Nucleotide Adenylyltransferase, Nucleus, EC 2.7.7.1, 2.7.7.18
   ATP + Nicotinate ribonucleotide => PPi + Deamido-NAD  (cytosol)
   Genes: vbc:C5Q97_19795 or lbj:LBJ_2489

8. Nad(+) Synthase (Glutamine-Hydrolysing), EC 6.3.5.1
   H2O + ATP + L-Glutamine + Deamido-NAD => NAD + PPi + AMP + L-Glutamate + 2 H+  (cytosol)
   Genes: lbl:LBL_0949

9. Atp:Nicotinamide-Nucleotide Adenylyltransferase, Nucleus, EC 2.7.7.1, 2.7.7.18
   ATP + Nicotinamide ribonucleotide <=> NAD + PPi  (cytosol)
   Genes: vbc:C5Q97_19795 or lbj:LBJ_2489

10. Rxnbwi-19.X, EC 2.7.1.23
   ATP + NAD <=> NADP + ADP + H+  (cytosol)
   Genes: afs:AFR_33235 or bsed:DN745_03505

11. Nad(P)(+) Transhydrogenase (B-Specific), EC 1.6.1.1, 1.6.1.2, 1.6.1.3
   NAD + NADPH <=> NADH + NADP  (cytosol)
   Genes: lbl:LBL_0356 or lil:LA_0334 or lbj:LBJ_0040

12. L-Aspartate Oxidase, EC 1.4.3.16
   O2 + L-Aspartate => H2O2 + Iminoaspartate  (cytosol)
   Genes: lbj:LBJ_1708

13. Quinolinate Synthase, EC 2.5.1.72
   Iminoaspartate + Glycerone-phosphate => 2 H2O + Phosphate + H+ + Quinolinate  (cytosol)
   Genes: saga:M5M_19155 or lbl:LBL_2755